A KEGG organism pathway
Organism: Puccinia triticina (wheat leaf rust) (Eukaryotes > Fungi > Basidiomycetes > Pucciniomycetes) (part 6 of 8)
Derived from the reference map by orthology, which does not show that the pathway is active here.

Further reactions
- CoA <=> Acyl-carrier protein. CoA + Apo-[acyl-carrier protein] <=> Adenosine 3',5'-bisphosphate + Acyl-carrier protein (R01625, EC 2.7.8.7, 2.7.8.-). Catalysed by holo-[acyl-carrier protein] synthase: PtA15_5A110, PtA15_5A145; 4'-phosphopantetheinyl transferase: PtA15_2A577.
- Hexadecanoyl-[acp] <=> Palmitoyl-CoA. Hexadecanoyl-[acp] + CoA <=> Palmitoyl-CoA + Acyl-carrier protein (R10700, EC 2.3.1.86). Catalysed by fatty acid synthase subunit beta, fungi type: PtA15_8A197.
- Acetoacetyl-CoA <=> Acetoacetate. Succinyl-CoA + Acetoacetate <=> Succinate + Acetoacetyl-CoA (R00410, EC 2.8.3.5). Catalysed by 3-oxoacid CoA-transferase: PtA15_10A98.
- Acetoacetyl-CoA <=> (S)-3-Hydroxybutanoyl-CoA. (S)-3-Hydroxybutanoyl-CoA + NADP+ <=> Acetoacetyl-CoA + NADPH + H+ (R01976, EC 1.1.1.157). Catalysed by 3-hydroxybutyryl-CoA dehydrogenase: PtA15_5A693.
- Episterol <=> 5,7,24(28)-Ergostatrienol. Episterol + 2 Ferrocytochrome b5 + Oxygen + 2 H+ <=> 5,7,24(28)-Ergostatrienol + 2 Ferricytochrome b5 + 2 H2O (R07505). Catalysed by Delta7-sterol 5-desaturase: PtA15_16A275.
- Carnosine <=> beta-Alanyl-N(pi)-methyl-L-histidine. S-Adenosyl-L-methionine + Carnosine <=> S-Adenosyl-L-homocysteine + beta-Alanyl-N(pi)-methyl-L-histidine (R02144, EC 2.1.1.22). Catalysed by carnosine N-methyltransferase: PtA15_10A701.
- 3-Oxopropanoate <=> beta-Alanine. beta-Alanine + 2-Oxoglutarate <=> 3-Oxopropanoate + L-Glutamate (R00908, EC 2.6.1.19). Catalysed by 4-aminobutyrate aminotransferase / (S)-3-amino-2-methylpropionate transaminase: PtA15_11A87.
- Propanoyl-CoA <=> 2-Methylacetoacetyl-CoA. Propanoyl-CoA + Acetyl-CoA <=> CoA + 2-Methylacetoacetyl-CoA (R00927, EC 2.3.1.16). Catalysed by acetyl-CoA acyltransferase 2: PtA15_2A784; acetyl-CoA acyltransferase 1: PtA15_16A251, PtA15_8A701.
- Propanoyl-CoA <=> Enzyme N6-(S-propyldihydrolipoyl)lysine. Propanoyl-CoA + Enzyme N6-(dihydrolipoyl)lysine <=> CoA + Enzyme N6-(S-propyldihydrolipoyl)lysine (R10998, EC 2.3.1.168). Catalysed by 2-oxoisovalerate dehydrogenase E2 component (dihydrolipoyl transacylase): PtA15_13A380.
- L-Glutamate <=> L-Glutamine. L-Glutamine + H2O <=> L-Glutamate + Ammonia (R00256, EC 6.3.5.5). Catalysed by carbamoyl-phosphate synthase large subunit: PtA15_10A28, PtA15_5A309; carbamoyl-phosphate synthase small subunit: PtA15_7A752; carbamoyl-phosphate synthase / aspartate carbamoyltransferase: PtA15_6A721.
- 2-Oxoglutaramate <=> 2-Oxoglutarate. 2-Oxoglutaramate + H2O <=> 2-Oxoglutarate + Ammonia (R00269, EC 3.5.1.3). Catalysed by omega-amidase: PtA15_10A594.
- 2-Oxoglutarate <=> L-Glutamate. 2 L-Glutamate + NAD+ <=> L-Glutamine + 2-Oxoglutarate + NADH + H+ (R00093, EC 1.4.1.14). Catalysed by glutamate synthase (NADH): PtA15_6A702.
- L-Glutamate <=> (S)-1-Pyrroline-5-carboxylate. (S)-1-Pyrroline-5-carboxylate + NAD+ + 2 H2O <=> L-Glutamate + NADH + H+ (R00707, EC 1.2.1.88). Catalysed by 1-pyrroline-5-carboxylate dehydrogenase: PtA15_4A138, PtA15_8A708.
- 2-Oxoglutarate <=> L-Glutamate. L-Glutamate + NAD+ + H2O <=> 2-Oxoglutarate + Ammonia + NADH + H+ (R00243, EC 1.4.1.2). Catalysed by glutamate dehydrogenase: PtA15_8A67.
- Glycine + 2-Oxoglutarate <=> Glyoxylate + L-Glutamate. Glycine + H2O + Oxygen <=> Glyoxylate + Ammonia + Hydrogen peroxide (R00366, EC 1.4.3.3). Catalysed by D-amino-acid oxidase: PtA15_10A568.
- (4R)-4-Hydroxy-2-oxoglutarate <=> L-erythro-4-Hydroxyglutamate. L-erythro-4-Hydroxyglutamate + 2-Oxoglutarate <=> (4R)-4-Hydroxy-2-oxoglutarate + L-Glutamate (R05052, EC 2.6.1.1). Catalysed by aspartate aminotransferase, cytoplasmic: PtA15_6A364; aspartate aminotransferase, mitochondrial: PtA15_3A190.
- L-erythro-4-Hydroxyglutamate <=> L-1-Pyrroline-3-hydroxy-5-carboxylate. L-1-Pyrroline-3-hydroxy-5-carboxylate + NAD+ + 2 H2O <=> L-erythro-4-Hydroxyglutamate + NADH + H+ (R04444, EC 1.2.1.88). Catalysed by 1-pyrroline-5-carboxylate dehydrogenase: PtA15_4A138, PtA15_8A708.
- L-erythro-4-Hydroxyglutamate <=> L-1-Pyrroline-3-hydroxy-5-carboxylate. L-1-Pyrroline-3-hydroxy-5-carboxylate + NADP+ + 2 H2O <=> L-erythro-4-Hydroxyglutamate + NADPH + H+ (R04445, EC 1.2.1.88). Catalysed by 1-pyrroline-5-carboxylate dehydrogenase: PtA15_4A138, PtA15_8A708.
- L-erythro-4-Hydroxyglutamate <=> L-4-Hydroxyglutamate semialdehyde. L-erythro-4-Hydroxyglutamate + NADH + H+ <=> L-4-Hydroxyglutamate semialdehyde + NAD+ + H2O (R05051, EC 1.2.1.88). Catalysed by 1-pyrroline-5-carboxylate dehydrogenase: PtA15_4A138, PtA15_8A708.
- L-Serine + Glyoxylate <=> Glycine + Hydroxypyruvate. L-Serine + Pyruvate <=> Hydroxypyruvate + L-Alanine (R00585, EC 2.6.1.51). Catalysed by alanine-glyoxylate transaminase / serine-glyoxylate transaminase / serine-pyruvate transaminase: PtA15_10A381.
- Pyridoxine <=> Pyridoxine phosphate. ATP + Pyridoxine <=> ADP + Pyridoxine phosphate (R01909, EC 2.7.1.35). Catalysed by pyridoxine kinase: PtA15_2A456.
- Glycine <=> L-Threonine. L-Threonine <=> Glycine + Acetaldehyde (R00751, EC 4.1.2.48). Catalysed by threonine aldolase: PtA15_4A359.
- Pyruvate <=> (S)-Lactate. (S)-Lactate + 2 Ferricytochrome c <=> Pyruvate + 2 Ferrocytochrome c + 2 H+ (R00196, EC 1.1.2.3). Catalysed by L-lactate dehydrogenase (cytochrome): PtA15_10A288, PtA15_5A666.
- Acetate <=> Acetyl adenylate. ATP + Acetate <=> Diphosphate + Acetyl adenylate (R00316, EC 6.2.1.1). Catalysed by acetyl-CoA synthetase: PtA15_17A305.
- Acetyl adenylate <=> Acetyl-CoA. Acetyl adenylate + CoA <=> AMP + Acetyl-CoA (R00236, EC 6.2.1.1). Catalysed by acetyl-CoA synthetase: PtA15_17A305.
- Acetaldehyde <=> Acetate. Acetaldehyde + NAD+ + H2O <=> Acetate + NADH + H+ (R00710, EC 1.2.1.3). Catalysed by aldehyde dehydrogenase (NAD+): PtA15_2A102, PtA15_2A104, PtA15_5A532; aldehyde dehydrogenase family 7 member A1: PtA15_1A415.
- Pyruvate <=> (R)-Lactate. (R)-Lactate + 2 Ferricytochrome c <=> Pyruvate + 2 Ferrocytochrome c + 2 H+ (R00197, EC 1.1.2.4). Catalysed by D-lactate dehydrogenase (cytochrome): PtA15_11A585.
- Pyruvate <=> Acetyl-CoA. Pyruvate + CoA + NAD+ <=> Acetyl-CoA + CO2 + NADH + H+ (R00209, EC 1.2.1.104). Catalysed by pyruvate dehydrogenase E1 component subunit alpha: PtA15_16A380; pyruvate dehydrogenase E1 component subunit beta: PtA15_4A3; dihydrolipoyl dehydrogenase: PtA15_14A428; pyruvate dehydrogenase E2 component (dihydrolipoyllysine-residue acetyltransferase): PtA15_3A156.
- Pyruvate <=> L-Cysteine. L-Cysteine + H2O <=> Hydrogen sulfide + Pyruvate + Ammonia (R00782, EC 4.4.1.1). Catalysed by cystathionine gamma-lyase: PtA15_16A94.
- L-Cystine <=> Thiocysteine. L-Cystine + H2O <=> Pyruvate + Ammonia + Thiocysteine (R02408, EC 4.4.1.1). Catalysed by cystathionine gamma-lyase: PtA15_16A94.
- L-Cysteate <=> 3-Sulfopyruvate. L-Cysteate + 2-Oxoglutarate <=> 3-Sulfopyruvate + L-Glutamate (R02433, EC 2.6.1.1). Catalysed by aspartate aminotransferase, cytoplasmic: PtA15_6A364; aspartate aminotransferase, mitochondrial: PtA15_3A190.
- Pyruvate <=> Mercaptopyruvate. Mercaptopyruvate + Thioredoxin <=> Hydrogen sulfide + Pyruvate + Thioredoxin disulfide (R03105, EC 2.8.1.2). Catalysed by thiosulfate/3-mercaptopyruvate sulfurtransferase: PtA15_13A352, PtA15_13A353, PtA15_7A327.
- 3-Sulfinylpyruvate <=> 3-Sulfino-L-alanine. 3-Sulfino-L-alanine + 2-Oxoglutarate <=> 3-Sulfinylpyruvate + L-Glutamate (R02619, EC 2.6.1.1). Catalysed by aspartate aminotransferase, cytoplasmic: PtA15_6A364; aspartate aminotransferase, mitochondrial: PtA15_3A190.
- L-Cysteine + [Enzyme]-cysteine <=> [Enzyme]-S-sulfanylcysteine. [Enzyme]-cysteine + L-Cysteine <=> [Enzyme]-S-sulfanylcysteine + L-Alanine (R07460, EC 2.8.1.7). Catalysed by cysteine desulfurase: PtA15_15A104.
- 3-Sulfino-L-alanine <=> Hypotaurine. 3-Sulfino-L-alanine <=> Hypotaurine + CO2 (R02466, EC 4.1.1.15). Catalysed by glutamate decarboxylase: PtA15_13A517.
- Taurine <=> L-Cysteate. L-Cysteate <=> Taurine + CO2 (R01682, EC 4.1.1.15). Catalysed by glutamate decarboxylase: PtA15_13A517.
- Pyruvate <=> (R)-Lactate. Pyruvate + (R)-2-Hydroxyglutarate <=> (R)-Lactate + 2-Oxoglutarate (R11593, EC 1.1.99.40). Catalysed by (R)-2-hydroxyglutarate---pyruvate transhydrogenase: PtA15_3A252.
- Mercaptopyruvate <=> L-Cysteine. L-Cysteine + 2-Oxoglutarate <=> Mercaptopyruvate + Glutamate (R00896, EC 2.6.1.1). Catalysed by aspartate aminotransferase, cytoplasmic: PtA15_6A364; aspartate aminotransferase, mitochondrial: PtA15_3A190.
- Phosphoenolpyruvate <=> Pyruvate. Nucleoside triphosphate + Pyruvate <=> NDP + Phosphoenolpyruvate (R02320, EC 2.7.1.40). Catalysed by pyruvate kinase: PtA15_4A377.
- 2-Oxoglutarate <=> Succinyl-CoA. 2-Oxoglutarate + CoA + NAD+ <=> Succinyl-CoA + CO2 + NADH + H+ (R08549, EC 1.2.1.105). Catalysed by 2-oxoglutarate dehydrogenase E1 component: PtA15_12A244, PtA15_2A741; dihydrolipoyl dehydrogenase: PtA15_14A428; 2-oxoglutarate dehydrogenase E2 component (dihydrolipoamide succinyltransferase): PtA15_11A354.
- trans,trans-Farnesyl diphosphate <=> Squalene. 2 trans,trans-Farnesyl diphosphate + NADPH + H+ <=> Squalene + 2 Diphosphate + NADP+ (R06223, EC 2.5.1.21). Catalysed by farnesyl-diphosphate farnesyltransferase: PtA15_1A548.
- Lanosterol <=> 4,4-Dimethyl-5alpha-cholesta-8,14,24-trien-3beta-ol. Lanosterol + 6 Reduced ferredoxin + 6 H+ + 3 Oxygen <=> 4,4-Dimethyl-5alpha-cholesta-8,14,24-trien-3beta-ol + Formate + 6 Oxidized ferredoxin + 4 H2O (R12323, EC 1.14.15.36). Catalysed by sterol 14alpha-demethylase: PtA15_11A79.
- 2-Methylpropanoyl-CoA <=> 2-Methylprop-2-enoyl-CoA. 2-Methylpropanoyl-CoA + Acceptor <=> 2-Methylprop-2-enoyl-CoA + Reduced acceptor (R02661, EC 1.3.8.5, 1.3.8.7). Catalysed by acyl-CoA dehydrogenase: PtA15_18A14, PtA15_7A471; short-chain 2-methylacyl-CoA dehydrogenase: PtA15_15A428.
- 2-Methylprop-2-enoyl-CoA <=> (S)-3-Hydroxyisobutyryl-CoA. 2-Methylprop-2-enoyl-CoA + H2O <=> (S)-3-Hydroxyisobutyryl-CoA (R04224, EC 4.2.1.17). Catalysed by enoyl-CoA hydratase: PtA15_7A633.
- (S)-3-Hydroxyisobutyryl-CoA <=> (S)-3-Hydroxyisobutyrate. (S)-3-Hydroxyisobutyryl-CoA + H2O <=> CoA + (S)-3-Hydroxyisobutyrate (R05064, EC 3.1.2.4). Catalysed by 3-hydroxyisobutyryl-CoA hydrolase: PtA15_11A187.
- (S)-3-Hydroxyisobutyrate <=> (S)-Methylmalonate semialdehyde. (S)-3-Hydroxyisobutyrate + NAD+ <=> (S)-Methylmalonate semialdehyde + NADH + H+ (R05066, EC 1.1.1.31). Catalysed by 3-hydroxyisobutyrate/3-hydroxypropionate dehydrogenase: PtA15_9A663.
- (S)-Methylmalonate semialdehyde <=> Propanoyl-CoA. (S)-Methylmalonate semialdehyde + CoA + NAD+ <=> Propanoyl-CoA + CO2 + NADH + H+ (R00935, EC 1.2.1.27). Catalysed by malonate-semialdehyde dehydrogenase (acetylating) / methylmalonate-semialdehyde dehydrogenase: PtA15_3A210.
- (S)-Methylmalonate semialdehyde <=> Methylmalonate. (S)-Methylmalonate semialdehyde + NAD+ + H2O <=> Methylmalonate + NADH + H+ (R03869, EC 1.2.1.3). Catalysed by aldehyde dehydrogenase (NAD+): PtA15_2A102, PtA15_2A104, PtA15_5A532; aldehyde dehydrogenase family 7 member A1: PtA15_1A415.
- (S)-Methylmalonate semialdehyde <=> L-3-Aminoisobutanoate. L-3-Aminoisobutanoate + 2-Oxoglutarate <=> (S)-Methylmalonate semialdehyde + L-Glutamate (R04188, EC 2.6.1.22). Catalysed by 4-aminobutyrate aminotransferase / (S)-3-amino-2-methylpropionate transaminase: PtA15_11A87.
- 2-Methylpropanoyl-CoA <=> [Dihydrolipoyllysine-residue (2-methylpropanoyl)transferase] S-(2-methylpropanoyl)dihydrolipoyllysine. 2-Methylpropanoyl-CoA + Enzyme N6-(dihydrolipoyl)lysine <=> CoA + [Dihydrolipoyllysine-residue (2-methylpropanoyl)transferase] S-(2-methylpropanoyl)dihydrolipoyllysine (R02662, EC 2.3.1.168). Catalysed by 2-oxoisovalerate dehydrogenase E2 component (dihydrolipoyl transacylase): PtA15_13A380.
- Phosphatidylcholine <=> Phosphatidate. Phosphatidylcholine + H2O <=> Phosphatidate + Choline (R01310, EC 3.1.4.4). Catalysed by phospholipase D1/2: PtA15_3A627, PtA15_4A339.
- 3-Fumarylpyruvate <=> Fumarate + Pyruvate. 3-Fumarylpyruvate + H2O <=> Fumarate + Pyruvate (R01085, EC 3.7.1.5). Catalysed by acylpyruvate hydrolase: PtA15_1A713.
- L-Tyrosine + 3,4-Dihydroxy-L-phenylalanine <=> Dopaquinone. 3,4-Dihydroxy-L-phenylalanine + L-Tyrosine + Oxygen <=> Dopaquinone + 3,4-Dihydroxy-L-phenylalanine + H2O (R02078, EC 1.14.18.1). Catalysed by tyrosinase: PtA15_18A124, PtA15_18A155, PtA15_18A379, PtA15_6A106.
- Mandelonitrile <=> Prunasin. Prunasin + H2O <=> Mandelonitrile + D-Glucose (R02558, EC 3.2.1.21). Catalysed by beta-glucosidase: PtA15_1A55, PtA15_1A56.
- Prunasin <=> Amygdalin. Prunasin + D-Glucose <=> Amygdalin + H2O (R02985, EC 3.2.1.21). Catalysed by beta-glucosidase: PtA15_1A55, PtA15_1A56.
- Quercetin <=> Isoquercitrin. Isoquercitrin + H2O <=> Quercetin + beta-D-Glucose (R13065, EC 3.2.1.21). Catalysed by beta-glucosidase: PtA15_1A55, PtA15_1A56.
- D-Ribulose 5-phosphate <=> D-Ribulose. ATP + D-Ribulose <=> ADP + D-Ribulose 5-phosphate (R01526, EC 2.7.1.47). Catalysed by D-ribulokinase: PtA15_15A415.
- GMP <=> GDP. GDP + H2O <=> GMP + Orthophosphate (R00328, EC 3.6.1.5). Catalysed by Golgi apyrase: PtA15_15A280.
- GDP <=> GTP. GTP + H2O <=> GDP + Orthophosphate (R00335, EC 3.6.1.5). Catalysed by Golgi apyrase: PtA15_15A280.
- Guanosine 3'-diphosphate 5'-triphosphate <=> Guanosine 3',5'-bis(diphosphate). Guanosine 3'-diphosphate 5'-triphosphate + H2O <=> Guanosine 3',5'-bis(diphosphate) + Orthophosphate (R03409, EC 3.6.1.11). Catalysed by exopolyphosphatase: PtA15_11A17, PtA15_16A216.
- GDP <=> GTP. GTP + Pyruvate <=> GDP + Phosphoenolpyruvate (R00430, EC 2.7.1.40). Catalysed by pyruvate kinase: PtA15_4A377.
- GTP <=> 3',5'-Cyclic GMP. GTP <=> 3',5'-Cyclic GMP + Diphosphate (R00434, EC 4.6.1.1). Catalysed by adenylate cyclase: PtA15_12A392.
- Xanthosine <=> Xanthine. Xanthosine + Orthophosphate <=> Xanthine + alpha-D-Ribose 1-phosphate (R02297, EC 2.4.2.1). Catalysed by purine-nucleoside phosphorylase: PtA15_2A743.
- dGTP <=> dGMP. dGTP + H2O <=> dGMP + Diphosphate (R01855, EC 3.6.1.-). Catalysed by XTP/dITP diphosphohydrolase: PtA15_5A126.
- Deoxyguanosine <=> dGMP. dGMP + H2O <=> Deoxyguanosine + Orthophosphate (R01968, EC 3.1.3.89). Catalysed by 5'-deoxynucleotidase: PtA15_6A115.
- Deoxyguanosine <=> Guanine. Deoxyguanosine + Orthophosphate <=> Guanine + 2-Deoxy-D-ribose 1-phosphate (R01969, EC 2.4.2.1). Catalysed by purine-nucleoside phosphorylase: PtA15_2A743.
- Dihydrofolate <=> Folate. Dihydrofolate + NAD+ <=> Folate + NADH + H+ (R02235, EC 1.5.1.3). Catalysed by dihydrofolate reductase: PtA15_10A93.
- Folate <=> Tetrahydrofolate. Tetrahydrofolate + 2 NAD+ <=> Folate + 2 NADH + 2 H+ (R00937, EC 1.5.1.3). Catalysed by dihydrofolate reductase: PtA15_10A93.
- 5,10-Methylenetetrahydrofolate <=> 5-Methyltetrahydrofolate. 5-Methyltetrahydrofolate + NADP+ <=> 5,10-Methylenetetrahydrofolate + NADPH + H+ (R01224, EC 1.5.1.53). Catalysed by methylenetetrahydrofolate reductase (NADPH): PtA15_14A138, PtA15_17A7.
- Folinic acid <=> 5,10-Methenyltetrahydrofolate. ATP + Folinic acid + H+ <=> ADP + Orthophosphate + 5,10-Methenyltetrahydrofolate (R02301, EC 6.3.3.2). Catalysed by 5-formyltetrahydrofolate cyclo-ligase: PtA15_4A833.
- Tetrahydrofolate <=> 5,10-Methenyltetrahydrofolate. 5'-Phosphoribosylglycinamide + 5,10-Methenyltetrahydrofolate + H2O <=> 5'-Phosphoribosyl-N-formylglycinamide + Tetrahydrofolate (R04326, EC 2.1.2.2). Catalysed by phosphoribosylglycinamide formyltransferase: PtA15_1A936.
- Folate <=> Tetrahydrofolate. Tetrahydrofolate + 2 NADP+ <=> Folate + 2 NADPH + 2 H+ (R00940, EC 1.5.1.3). Catalysed by dihydrofolate reductase: PtA15_10A93.
- Dihydrofolate <=> Folate. Dihydrofolate + NADP+ <=> Folate + NADPH + H+ (R02236, EC 1.5.1.3). Catalysed by dihydrofolate reductase: PtA15_10A93.
- Thiosulfate <=> Sulfite. Thiosulfate + Cyanide ion <=> Sulfite + Thiocyanate (R01931, EC 2.8.1.1). Catalysed by thiosulfate/3-mercaptopyruvate sulfurtransferase: PtA15_13A352, PtA15_13A353, PtA15_7A327.
- ADP <=> AMP. ADP + H2O <=> AMP + Orthophosphate (R00122, EC 3.6.1.5). Catalysed by Golgi apyrase: PtA15_15A280.
- AMP <=> Adenosine. ATP + Adenosine <=> ADP + AMP (R00185, EC 2.7.1.20). Catalysed by adenosine kinase: PtA15_3A486.
- Adenosine <=> Adenine. Adenosine + Orthophosphate <=> Adenine + alpha-D-Ribose 1-phosphate (R01561, EC 2.4.2.1). Catalysed by purine-nucleoside phosphorylase: PtA15_2A743.
- AMP <=> Adenine. AMP + Diphosphate <=> Adenine + 5-Phospho-alpha-D-ribose 1-diphosphate (R00190, EC 2.4.2.7). Catalysed by adenine phosphoribosyltransferase: PtA15_5A931.
- ATP <=> 3',5'-Cyclic AMP. ATP <=> 3',5'-Cyclic AMP + Diphosphate (R00089, EC 4.6.1.1). Catalysed by adenylate cyclase: PtA15_12A392.
- dATP <=> dADP. dATP + Pyruvate <=> dADP + Phosphoenolpyruvate (R01138, EC 2.7.1.40). Catalysed by pyruvate kinase: PtA15_4A377.
- dADP <=> dAMP. ATP + dAMP <=> ADP + dADP (R01547, EC 2.7.4.3). Catalysed by adenylate kinase: PtA15_7A268; adenylate kinase: PtA15_3A826, PtA15_7A25.
- dAMP <=> Deoxyadenosine. dAMP + H2O <=> Deoxyadenosine + Orthophosphate (R02088, EC 3.1.3.89). Catalysed by 5'-deoxynucleotidase: PtA15_6A115.
- Deoxyadenosine <=> Adenine. Deoxyadenosine + Orthophosphate <=> Adenine + 2-Deoxy-D-ribose 1-phosphate (R02557, EC 2.4.2.1). Catalysed by purine-nucleoside phosphorylase: PtA15_2A743.
- 1-(5'-Phosphoribosyl)-5-amino-4-imidazolecarboxamide <=> 5-Amino-4-imidazolecarboxyamide. 1-(5'-Phosphoribosyl)-5-amino-4-imidazolecarboxamide + Diphosphate <=> 5-Amino-4-imidazolecarboxyamide + 5-Phospho-alpha-D-ribose 1-diphosphate (R04378, EC 2.4.2.7). Catalysed by adenine phosphoribosyltransferase: PtA15_5A931.
- Hypoxanthine <=> Deoxyinosine. Deoxyinosine + Orthophosphate <=> Hypoxanthine + 2-Deoxy-D-ribose 1-phosphate (R02748, EC 2.4.2.1). Catalysed by purine-nucleoside phosphorylase: PtA15_2A743.
- Dimethylallyl diphosphate <=> tRNA containing 6-isopentenyladenosine. Dimethylallyl diphosphate + tRNA adenine <=> Diphosphate + tRNA containing 6-isopentenyladenosine (R01122, EC 2.5.1.75). Catalysed by tRNA dimethylallyltransferase: PtA15_1A889.
- 3-Methyl-2-oxobutanoic acid <=> [Dihydrolipoyllysine-residue (2-methylpropanoyl)transferase] S-(2-methylpropanoyl)dihydrolipoyllysine. 3-Methyl-2-oxobutanoic acid + Enzyme N6-(lipoyl)lysine <=> [Dihydrolipoyllysine-residue (2-methylpropanoyl)transferase] S-(2-methylpropanoyl)dihydrolipoyllysine + CO2 (R01701, EC 1.2.4.4). Catalysed by 2-oxoisovalerate dehydrogenase E1 component subunit alpha: PtA15_2A403; 2-oxoisovalerate dehydrogenase E1 component subunit beta: PtA15_7A117.
- 2-Oxobutanoate <=> 2-(alpha-Hydroxypropyl)thiamine diphosphate. 2-Oxobutanoate + Thiamin diphosphate <=> 2-(alpha-Hydroxypropyl)thiamine diphosphate + CO2 (R10996, EC 1.2.4.4). Catalysed by 2-oxoisovalerate dehydrogenase E1 component subunit alpha: PtA15_2A403; 2-oxoisovalerate dehydrogenase E1 component subunit beta: PtA15_7A117.
- 2-(alpha-Hydroxypropyl)thiamine diphosphate <=> Enzyme N6-(S-propyldihydrolipoyl)lysine. 2-(alpha-Hydroxypropyl)thiamine diphosphate + Enzyme N6-(lipoyl)lysine <=> Enzyme N6-(S-propyldihydrolipoyl)lysine + Thiamin diphosphate (R10997, EC 1.2.4.4). Catalysed by 2-oxoisovalerate dehydrogenase E1 component subunit alpha: PtA15_2A403; 2-oxoisovalerate dehydrogenase E1 component subunit beta: PtA15_7A117.
- (S)-3-Methyl-2-oxopentanoic acid <=> [Dihydrolipoyllysine-residue (2-methylpropanoyl)transferase] S-(2-methylbutanoyl)dihydrolipoyllysine. (S)-3-Methyl-2-oxopentanoic acid + Enzyme N6-(lipoyl)lysine <=> [Dihydrolipoyllysine-residue (2-methylpropanoyl)transferase] S-(2-methylbutanoyl)dihydrolipoyllysine + CO2 (R04225, EC 1.2.4.4). Catalysed by 2-oxoisovalerate dehydrogenase E1 component subunit alpha: PtA15_2A403; 2-oxoisovalerate dehydrogenase E1 component subunit beta: PtA15_7A117.
- (S)-2-Methylbutanoyl-CoA <=> [Dihydrolipoyllysine-residue (2-methylpropanoyl)transferase] S-(2-methylbutanoyl)dihydrolipoyllysine. (S)-2-Methylbutanoyl-CoA + Enzyme N6-(dihydrolipoyl)lysine <=> CoA + [Dihydrolipoyllysine-residue (2-methylpropanoyl)transferase] S-(2-methylbutanoyl)dihydrolipoyllysine (R03174, EC 2.3.1.168). Catalysed by 2-oxoisovalerate dehydrogenase E2 component (dihydrolipoyl transacylase): PtA15_13A380.
- D-Fructose <=> D-Fructose 6-phosphate. ATP + D-Fructose <=> ADP + D-Fructose 6-phosphate (R00760, EC 2.7.1.1). Catalysed by hexokinase: PtA15_18A318, PtA15_5A346.
- D-Fructose 1-phosphate <=> Glycerone phosphate. D-Fructose 1-phosphate <=> Glycerone phosphate + D-Glyceraldehyde (R02568, EC 4.1.2.13). Catalysed by fructose-bisphosphate aldolase, class II: PtA15_18A126, PtA15_7A464.
- alpha-D-Glucose <=> beta-D-Glucose (R01602, EC 5.1.3.3). Catalysed by aldose 1-epimerase: PtA15_17A95, PtA15_3A911.
- beta-D-Glucose <=> beta-D-Glucose 6-phosphate. ATP + beta-D-Glucose <=> ADP + beta-D-Glucose 6-phosphate (R01600, EC 2.7.1.1). Catalysed by hexokinase: PtA15_18A318, PtA15_5A346.
- alpha-D-Glucose <=> Dextrin. Dextrin + H2O <=> D-Glucose + Dextrin (R01791, EC 3.2.1.3). Catalysed by glucoamylase: PtA15_10A345, PtA15_2A881, PtA15_6A723.
- Cytidine <=> Uridine. Cytidine + H2O <=> Uridine + Ammonia (R01878, EC 3.5.4.5). Catalysed by cytidine deaminase: PtA15_2A558.
- Uracil <=> Pseudouridine 5'-phosphate. Uracil + D-Ribose 5-phosphate <=> Pseudouridine 5'-phosphate + H2O (R01055, EC 4.2.1.70). Catalysed by pseudouridylate synthase / pseudouridine kinase: PtA15_3A98.
- CTP <=> CDP. CTP + H2O <=> CDP + Orthophosphate (R00569, EC 3.6.1.5). Catalysed by Golgi apyrase: PtA15_15A280.
- CDP <=> CMP. ATP + CMP <=> ADP + CDP (R00512, EC 2.7.4.14). Catalysed by UMP-CMP kinase: PtA15_10A516, PtA15_10A97.
- CDP <=> CMP. CDP + H2O <=> CMP + Orthophosphate (R00514, EC 3.6.1.5). Catalysed by Golgi apyrase: PtA15_15A280.
- UTP <=> UDP. UTP + H2O <=> UDP + Orthophosphate (R00159, EC 3.6.1.5). Catalysed by Golgi apyrase: PtA15_15A280.
- dUDP <=> dUMP. ATP + dUMP <=> ADP + dUDP (R02098, EC 2.7.4.9). Catalysed by dTMP kinase: PtA15_5A804.
- dUMP <=> dCMP. dCMP + H2O <=> dUMP + Ammonia (R01663, EC 3.5.4.12). Catalysed by dCMP deaminase: PtA15_1A725.
- D-Proline <=> 1-Pyrroline-2-carboxylate. D-Proline + Oxygen <=> 1-Pyrroline-2-carboxylate + Hydrogen peroxide (R02894, EC 1.4.3.3). Catalysed by D-amino-acid oxidase: PtA15_10A568.
- Cadaverine <=> 5-Aminopentanal. Cadaverine + H2O + Oxygen <=> 5-Aminopentanal + Ammonia + Hydrogen peroxide (R06740, EC 1.4.3.21). Catalysed by primary-amine oxidase: PtA15_16A268.
- (S)-2,3,4,5-Tetrahydropyridine-2-carboxylate <=> L-Pipecolate. L-Pipecolate + Oxygen <=> (S)-2,3,4,5-Tetrahydropyridine-2-carboxylate + Hydrogen peroxide (R02204, EC 1.5.3.7). Catalysed by sarcosine oxidase / L-pipecolate oxidase: PtA15_12A491.
- L-Serine <=> L-Cysteine. L-Serine + Hydrogen sulfide <=> L-Cysteine + H2O (R00891, EC 4.2.1.22). Catalysed by cystathionine beta-synthase: PtA15_1A487.
- L-Serine <=> 5,10-Methylenetetrahydromethanopterin. L-Serine + 5,6,7,8-Tetrahydromethanopterin <=> 5,10-Methylenetetrahydromethanopterin + Glycine + H2O (R09099, EC 2.1.2.1). Catalysed by glycine hydroxymethyltransferase: PtA15_13A166, PtA15_3A581.
- UDP-N-acetyl-alpha-D-glucosamine <=> Chitin. UDP-N-acetyl-alpha-D-glucosamine + Chitin <=> UDP + Chitin (R02335, EC 2.4.1.16). Catalysed by chitin synthase: PtA15_10A4, PtA15_10A9, PtA15_12A294, PtA15_16A101, PtA15_18A101, PtA15_1A970, PtA15_5A241, PtA15_5A934, PtA15_8A520, PtA15_8A653.
- Chitin <=> N-Acetyl-D-glucosamine. Chitin + H2O <=> N-Acetyl-D-glucosamine + Chitin (R01206, EC 3.2.1.14). Catalysed by chitinase: PtA15_15A41, PtA15_15A42, PtA15_1A908, PtA15_2A519, PtA15_2A522, PtA15_2A780, PtA15_5A51, PtA15_6A545, PtA15_6A727, PtA15_8A751, PtA15_9A150, PtA15_9A151, PtA15_9A398, PtA15_9A87.
- Chitin <=> Chitosan. Chitin + n H2O <=> Chitosan + n Acetate (R02333, EC 3.5.1.41). Catalysed by chitin deacetylase: PtA15_11A16, PtA15_18A173, PtA15_3A835, PtA15_4A586, PtA15_7A579, PtA15_9A164.
- Chitin <=> Chitobiose. Chitin + H2O <=> Chitobiose + Chitin (R02334, EC 3.2.1.14). Catalysed by chitinase: PtA15_15A41, PtA15_15A42, PtA15_1A908, PtA15_2A519, PtA15_2A522, PtA15_2A780, PtA15_5A51, PtA15_6A545, PtA15_6A727, PtA15_8A751, PtA15_9A150, PtA15_9A151, PtA15_9A398, PtA15_9A87.
- Uroporphyrinogen I <=> Coproporphyrinogen I. Uroporphyrinogen I <=> Coproporphyrinogen I + 4 CO2 (R04972, EC 4.1.1.37). Catalysed by uroporphyrinogen decarboxylase: PtA15_15A268, PtA15_7A308.
- Heme <=> Cytochrome c. Cytochrome c <=> Apocytochrome c + Heme (R02480, EC 4.4.1.17). Catalysed by cytochrome c heme-lyase: PtA15_16A279, PtA15_1A105.
- Heme <=> Heme O. Heme + H2O + trans,trans-Farnesyl diphosphate <=> Heme O + Diphosphate (R07411, EC 2.5.1.141). Catalysed by heme o synthase: PtA15_10A432.
- Heme O <=> Heme A. Heme O + H2O + 2 Acceptor <=> Heme A + 2 Reduced acceptor (R07412, EC 1.17.99.9). Catalysed by heme a synthase: PtA15_10A442.
- Hydroxyproline <=> L-1-Pyrroline-3-hydroxy-5-carboxylate. Hydroxyproline + NAD+ <=> L-1-Pyrroline-3-hydroxy-5-carboxylate + NADH + H+ (R03291, EC 1.5.1.2). Catalysed by pyrroline-5-carboxylate reductase: PtA15_10A517, PtA15_1A593.
- Hydroxyproline <=> L-1-Pyrroline-3-hydroxy-5-carboxylate. Hydroxyproline + NADP+ <=> L-1-Pyrroline-3-hydroxy-5-carboxylate + NADPH + H+ (R03293, EC 1.5.1.2). Catalysed by pyrroline-5-carboxylate reductase: PtA15_10A517, PtA15_1A593.
- alpha-D-Ribose 1-phosphate <=> D-Ribose 5-phosphate (R01057, EC 5.4.2.2). Catalysed by phosphoglucomutase: PtA15_5A461.
- UMP <=> Uracil. UMP + Diphosphate <=> Uracil + 5-Phospho-alpha-D-ribose 1-diphosphate (R00966, EC 2.4.2.9). Catalysed by uracil phosphoribosyltransferase: PtA15_15A481, PtA15_6A461.
- Riboflavin <=> FMN. FMN + H2O <=> Riboflavin + Orthophosphate (R00548, EC 3.1.3.2). Catalysed by low molecular weight phosphotyrosine protein phosphatase: PtA15_5A747.
- Thiamin diphosphate <=> Thiamin triphosphate. Thiamin diphosphate + ADP <=> Thiamin triphosphate + AMP (R11319, EC 2.7.4.3). Catalysed by adenylate kinase: PtA15_7A268.
- 1-Phosphatidyl-D-myo-inositol <=> Inositol 1-phosphate. 1-Phosphatidyl-D-myo-inositol + H2O <=> Inositol 1-phosphate + 1,2-Diacyl-sn-glycerol (R03332, EC 3.1.4.11, 4.6.1.13). Catalysed by 1-phosphatidylinositol phosphodiesterase: PtA15_16A155, PtA15_18A111; phosphatidylinositol phospholipase C, delta: PtA15_18A149.
- Inositol 1-phosphate <=> myo-Inositol. Inositol 1-phosphate + H2O <=> myo-Inositol + Orthophosphate (R01185, EC 3.1.3.25). Catalysed by myo-inositol-1(or 4)-monophosphatase: PtA15_7A29.
- myo-Inositol + CDP-diacylglycerol <=> 1-Phosphatidyl-D-myo-inositol. CDP-diacylglycerol + myo-Inositol <=> CMP + 1-Phosphatidyl-D-myo-inositol (R01802, EC 2.7.8.11). Catalysed by CDP-diacylglycerol--inositol 3-phosphatidyltransferase: PtA15_7A79.
- 1-Phosphatidyl-D-myo-inositol <=> 1-Phosphatidyl-1D-myo-inositol 3-phosphate. ATP + 1-Phosphatidyl-D-myo-inositol <=> ADP + 1-Phosphatidyl-1D-myo-inositol 3-phosphate (R03362, EC 2.7.1.137). Catalysed by phosphatidylinositol 3-kinase: PtA15_15A142, PtA15_2A240.
- 1-Phosphatidyl-D-myo-inositol <=> 1-Phosphatidyl-1D-myo-inositol 4-phosphate. 1-Phosphatidyl-1D-myo-inositol 4-phosphate + H2O <=> 1-Phosphatidyl-D-myo-inositol + Orthophosphate (R11680, EC 3.1.3.-). Catalysed by phosphatidylinositol 4-phosphatase: PtA15_11A390.
- 1-Phosphatidyl-1D-myo-inositol 4-phosphate <=> 1-Phosphatidyl-D-myo-inositol 4,5-bisphosphate. 1-Phosphatidyl-D-myo-inositol 4,5-bisphosphate + H2O <=> 1-Phosphatidyl-1D-myo-inositol 4-phosphate + Orthophosphate (R04404, EC 3.1.3.36). Catalysed by inositol polyphosphate 5-phosphatase INPP5B/F: PtA15_12A318; synaptojanin: PtA15_17A176.
- (GlcN)1 (Ino(acyl)-P)1 (Man)3 (EtN)1 (P)1 <=> (GlcN)1 (Ino(acyl)-P)1 (Man)4 (EtN)1 (P)1. Dolichyl phosphate D-mannose + G00149 <=> Dolichyl phosphate + G00140 (R07129, EC 2.4.1.-). Catalysed by GPI mannosyltransferase 4: PtA15_9A564.
- (GlcN)1 (Ino(acyl)-P)1 (Man)4 (EtN)1 (P)1 <=> (GlcN)1 (Ino(acyl)-P)1 (Man)4 (EtN)2 (P)2. Phosphatidylethanolamine + G00140 <=> 1,2-Diacyl-sn-glycerol + G00141 (R05923, EC 2.7.-.-). Catalysed by GPI ethanolamine phosphate transferase 2/3 subunit F: PtA15_1A520, PtA15_5A255; GPI ethanolamine phosphate transferase 3 subunit O: PtA15_1A306.
- (GlcN)1 (Ino(acyl)-P)1 (Man)4 (EtN)2 (P)2 <=> (GlcN)1 (Ino(acyl)-P)1 (Man)4 (EtN)3 (P)3. Phosphatidylethanolamine + G00141 <=> 1,2-Diacyl-sn-glycerol + G00151 (R05924, EC 2.7.-.-). Catalysed by GPI ethanolamine phosphate transferase 2/3 subunit F: PtA15_1A520, PtA15_5A255; ethanolamine phosphate transferase 2 subunit G: PtA15_3A654.
- Menaquinone <=> Menaquinol. Menaquinone + H+ + NADH <=> Menaquinol + NAD+ (R02964, EC 1.6.5.2). Catalysed by NAD(P)H dehydrogenase (quinone): PtA15_18A78.
- 4-Hydroxybenzoate <=> Benzoate. Benzoate + [Reduced NADPH---hemoprotein reductase] + Oxygen <=> 4-Hydroxybenzoate + [Oxidized NADPH---hemoprotein reductase] + H2O (R01295, EC 1.14.14.92). Catalysed by benzoate 4-monooxygenase: PtA15_10A238.
- 2-Polyprenyl-6-methoxyphenol <=> 2-Polyprenyl-6-methoxy-1,4-benzoquinone. 2-Polyprenyl-6-methoxyphenol + Oxygen <=> 2-Polyprenyl-6-methoxy-1,4-benzoquinone + H2O (R08773, EC 1.14.13.-). Catalysed by 4-hydroxy-3-polyprenylbenzoate 5-hydroxylase / 2-methoxy-6-polyprenylphenol 4-hydroxylase: PtA15_6A298.

Name of this pathway: Metabolic pathways - Puccinia triticina (wheat leaf rust)
KEGG pathway ptrc01100
